1A01_fsa_assembly_RAST_fbamodel_SEED_model (ashi198/FBA_analysis): Histidine metabolism
Organism: an organism or community that the file does not name
15 reactions and 17 genes.
The model file names no subsystems; reactions are grouped by the subsystem or pathway that their identifiers have in BiGG, VMH, KEGG or MetaCyc, so a group may be only a fragment of its pathway.

reaction | equation | compartment | EC | gene rule | PMID
rxn02320_c0: 5-Amino-2-oxopentanoate:2-oxoglutarate aminotransferase | 2-Oxoglutarate + L-histidinol-phosphate <=> L-Glutamate + imidazole acetol-phosphate | cytosol_0 | 2.6.1.9 | 1A01.fsa_assembly.RAST.CDS.3910 or 1A01.fsa_assembly.RAST.CDS.1984 | -
rxn01639_c0: N-Formimino-L-glutamate formiminohydrolase | L-Glutamate + Formamide => H2O + N-Formimino-L-glutamate | cytosol_0 | 3.5.3.8 | 1A01.fsa_assembly.RAST.CDS.2091 | -
rxn00789_c0: 1 5 phospho D ribosyl ATP diphosphate phospho alpha D ribosyl transferase | ATP + PRPP => PPi + H+ + Phosphoribosyl-ATP | cytosol_0 | 2.4.2.17 | 1A01.fsa_assembly.RAST.CDS.3908 | -
rxn02834_c0: Phosphoribosyl-ATP pyrophosphohydrolase | H2O + Phosphoribosyl-ATP => PPi + 2 H+ + Phosphoribosyl-AMP | cytosol_0 | 3.6.1.31 | 1A01.fsa_assembly.RAST.CDS.3915 | -
rxn02835_c0: 1-(5-phospho-D-ribosyl)-AMP 1,6-hydrolase | H2O + Phosphoribosyl-AMP <=> phosphoribosylformiminoaicar-phosphate | cytosol_0 | 3.5.4.19 | 1A01.fsa_assembly.RAST.CDS.3915 | -
rxn03175_c0: N 5 Phospho D ribosylformimino 5 amino 1 5 phospho D ribosyl 4 imidazolecarboxamide ketol isomerase | H+ + phosphoribosylformiminoaicar-phosphate <=> phosphoribulosylformimino-AICAR-phosphate | cytosol_0 | 5.3.1.16 | 1A01.fsa_assembly.RAST.CDS.3913 | -
rxn03135_c0: Imidazole-glycerol-3-phosphate synthase | L-Glutamine + phosphoribulosylformimino-AICAR-phosphate => L-Glutamate + 2 H+ + D-erythro-imidazol-glycerol-phosphate + AICAR | cytosol_0 | 2.4.2.-, 4.1.3.-, 4.3.2.10 | 1A01.fsa_assembly.RAST.CDS.3912 or 1A01.fsa_assembly.RAST.CDS.3914 | -
rxn02473_c0: D-erythro-1-(Imidazol-4-yl)glycerol 3-phosphate hydro-lyase | D-erythro-imidazol-glycerol-phosphate => H2O + imidazole acetol-phosphate | cytosol_0 | 4.2.1.19 | 1A01.fsa_assembly.RAST.CDS.3911 | -
rxn02160_c0: L-Histidinol-phosphate phosphohydrolase | H2O + L-histidinol-phosphate => Phosphate + L-Histidinol | cytosol_0 | 3.1.3.15 | 1A01.fsa_assembly.RAST.CDS.3911 | -
rxn02159_c0: L-Histidinol:NAD+ oxidoreductase | NAD + L-Histidinol <=> NADH + H+ + L-Histidinal | cytosol_0 | 1.1.1.23 | 1A01.fsa_assembly.RAST.CDS.3909 | -
rxn00863_c0: L-Histidinal:NAD+ oxidoreductase | H2O + NAD + L-Histidinal => NADH + 2 H+ + L-Histidine | cytosol_0 | 1.1.1.23 | 1A01.fsa_assembly.RAST.CDS.3909 | -
rxn00867_c0: L histidine ammonia lyase urocanate forming | L-Histidine => NH3 + Urocanate | cytosol_0 | 4.3.1.3 | 1A01.fsa_assembly.RAST.CDS.2089 | -
rxn02085_c0: 4,5-Dihydro-4-oxo-5-imidazolepropanoate hydro-lyase | H+ + 4-Imidazolone-5-propanoate <=> H2O + Urocanate | cytosol_0 | 4.2.1.49 | 1A01.fsa_assembly.RAST.CDS.2090 | -
rxn01642_c0: 4-imidazolone-5-propanoate amidohydrolase | H2O + H+ + 4-Imidazolone-5-propanoate => N-Formimino-L-glutamate | cytosol_0 | 3.5.2.7 | 1A01.fsa_assembly.RAST.CDS.2092 | -
rxn02853_c0: Imidazole acetaldehyde:NAD+ oxidoreductase | H2O + NAD + Imidazole acetaldehyde => NADH + 2 H+ + 4-Imidazoleacetate | cytosol_0 | 1.2.1.3 | 1A01.fsa_assembly.RAST.CDS.2107 or 1A01.fsa_assembly.RAST.CDS.3417 or 1A01.fsa_assembly.RAST.CDS.3045 or 1A01.fsa_assembly.RAST.CDS.3015 | -